A KEGG organism pathway
Organism: Caenibius tardaugens (Prokaryotes > Bacteria > Alphaproteobacteria > Caenibius) (part 8 of 8)
Genes are placed on KEGG's reference pathway by orthology. The organism may not use every step.

[Further reactions]
  Glutathione <=> R-S-Glutathione. RX + Glutathione <=> Halide + R-S-Glutathione (R03522, EC 2.5.1.18). Catalysed by glutathione S-transferase: EGO55_00750, EGO55_00765, EGO55_00780, EGO55_08420, EGO55_10815, EGO55_11340, EGO55_11720, EGO55_14455, gstA (EGO55_16620).
  R-S-Glutathione <=> R-S-Cysteinylglycine. R-S-Glutathione + H2O <=> R-S-Cysteinylglycine + L-Glutamate (R03916, EC 2.3.2.2). Catalysed by gamma-glutamyltranspeptidase / glutathione hydrolase: ggt.
  R-S-Cysteinylglycine <=> S-Substituted L-cysteine. R-S-Cysteinylglycine + H2O <=> S-Substituted L-cysteine + Glycine (R04951, EC 3.4.11.1, 3.4.11.2). Catalysed by leucyl aminopeptidase: EGO55_13155, EGO55_16470; aminopeptidase N: EGO55_08155.
  Glutathione disulfide <=> Glutathione. 2 Glutathione + NADP+ <=> Glutathione disulfide + NADPH + H+ (R00115, EC 1.8.1.7). Catalysed by glutathione reductase (NADPH): EGO55_02030.
  Glutathione disulfide <=> Glutathione. Hydrogen peroxide + 2 Glutathione <=> Glutathione disulfide + 2 H2O (R00274, EC 1.11.1.9). Catalysed by glutathione peroxidase: EGO55_15730, EGO55_20385.
  Glutathione disulfide <=> Glutathione. 2 Glutathione + ROOH <=> Glutathione disulfide + H2O + ROH (R12578, EC 1.11.1.27). Catalysed by glutaredoxin/glutathione-dependent peroxiredoxin: EGO55_01910.
  4-Hydroxy-2-oxoglutarate <=> Glyoxylate. 4-Hydroxy-2-oxoglutarate <=> Pyruvate + Glyoxylate (R00470, EC 4.1.3.42). Catalysed by 2-dehydro-3-deoxyphosphogluconate aldolase / (4S)-4-hydroxy-2-oxoglutarate aldolase: eda.
  L-Asparagine <=> L-Aspartate. ATP + L-Aspartate + L-Glutamine + H2O <=> AMP + Diphosphate + L-Asparagine + L-Glutamate (R00578, EC 6.3.5.4). Catalysed by asparagine synthase (glutamine-hydrolysing): asnB (EGO55_10715), EGO55_20230.
  ITP <=> IMP. ITP + H2O <=> IMP + Diphosphate (R00720, EC 3.6.1.66). Catalysed by XTP/dITP diphosphohydrolase: rdgB; nucleoside triphosphate diphosphatase: EGO55_19630.
  ITP <=> IDP. ATP + IDP <=> ADP + ITP (R00722, EC 2.7.4.6). Catalysed by nucleoside-diphosphate kinase: EGO55_16480.
  Ethanol <=> Acetaldehyde. Ethanol + NADP+ <=> Acetaldehyde + NADPH + H+ (R00746, EC 1.1.1.2). Catalysed by alcohol dehydrogenase (NADP+): EGO55_12865, EGO55_15035.
  Ethanol <=> Acetaldehyde. Ethanol + NAD+ <=> Acetaldehyde + NADH + H+ (R00754, EC 1.1.1.1). Catalysed by S-(hydroxymethyl)glutathione dehydrogenase / alcohol dehydrogenase: EGO55_02325, EGO55_06025, EGO55_10025; alcohol dehydrogenase, propanol-preferring: EGO55_06400.
  D-Sorbitol <=> D-Fructose. D-Sorbitol + NAD+ <=> D-Fructose + NADH + H+ (R00875, EC 1.1.1.14). Catalysed by L-iditol 2-dehydrogenase: EGO55_02410.
  Dolichyl phosphate D-mannose <=> GDP-mannose + Dolichyl phosphate. GDP-mannose + Dolichyl phosphate <=> GDP + Dolichyl phosphate D-mannose (R01009, EC 2.4.1.83). Catalysed by dolichol-phosphate mannosyltransferase: EGO55_15810.
  D-Ribose <=> D-Ribose 5-phosphate. ATP + D-Ribose <=> ADP + D-Ribose 5-phosphate (R01051, EC 2.7.1.15). Catalysed by ribokinase: EGO55_04650.
  ADP-ribose <=> D-Ribose 5-phosphate. ADP-ribose + H2O <=> AMP + D-Ribose 5-phosphate (R01054, EC 3.6.1.13, 3.6.1.-). Catalysed by ADP-ribose diphosphatase: EGO55_16405.
  Butanal <=> Butanoyl-CoA. Butanal + CoA + NAD+ <=> Butanoyl-CoA + NADH + H+ (R01172, EC 1.2.1.10). Catalysed by acetaldehyde dehydrogenase: EGO55_02915, EGO55_13675.
  O-Acetyl-L-homoserine <=> L-Homocysteine. O-Acetyl-L-homoserine + Hydrogen sulfide <=> L-Homocysteine + Acetate (R01287, EC 2.5.1.49). Catalysed by O-acetylhomoserine (thiol)-lyase: EGO55_00130.
  Acyl-[acyl-carrier protein] <=> trans-2,3-Dehydroacyl-[acyl-carrier protein]. Acyl-[acyl-carrier protein] + NADP+ <=> trans-2,3-Dehydroacyl-[acyl-carrier protein] + NADPH + H+ (R01404, EC 1.3.1.10). Catalysed by enoyl-[acyl-carrier protein] reductase I: fabI.
  Cob(I)alamin <=> Cobamide coenzyme. ATP + Cob(I)alamin <=> Triphosphate + Cobamide coenzyme (R01492, EC 2.5.1.17). Catalysed by cob(I)alamin adenosyltransferase: EGO55_11435; cob(I)alamin adenosyltransferase: cobO.
  Deoxycytidine <=> dCMP. dCMP + H2O <=> Deoxycytidine + Orthophosphate (R01664, EC 3.1.3.5). Catalysed by 5'/3'-nucleotidase: surE.
  Pyridoxal <=> Pyridoxamine. Pyridoxamine + H2O + Oxygen <=> Pyridoxal + Ammonia + Hydrogen peroxide (R01710, EC 1.4.3.5). Catalysed by pyridoxamine 5'-phosphate oxidase: pdxH.
  Pyridoxal <=> Pyridoxine. Pyridoxine + Oxygen <=> Pyridoxal + Hydrogen peroxide (R01711, EC 1.4.3.5). Catalysed by pyridoxamine 5'-phosphate oxidase: pdxH.
  (R)-S-Lactoylglutathione <=> (R)-Lactate. (R)-S-Lactoylglutathione + H2O <=> Glutathione + (R)-Lactate (R01736, EC 3.1.2.6). Catalysed by hydroxyacylglutathione hydrolase: EGO55_00375, gloB (EGO55_09280).
  O-Acetyl-L-homoserine <=> L-Homoserine. Acetyl-CoA + L-Homoserine <=> CoA + O-Acetyl-L-homoserine (R01776, EC 2.3.1.31). Catalysed by homoserine O-acetyltransferase/O-succinyltransferase: EGO55_10785.
  O-Acetyl-L-homoserine <=> L-Homocysteine. O-Acetyl-L-homoserine + Thiosulfate + Thioredoxin + H+ <=> L-Homocysteine + Sulfite + Thioredoxin disulfide + Acetate (R02026). Catalysed by cystathionine gamma-synthase: metB; O-acetylhomoserine (thiol)-lyase: EGO55_00130.
  Imidazole-4-acetaldehyde <=> Imidazole-4-acetate. Imidazole-4-acetaldehyde + NAD+ + H2O <=> Imidazole-4-acetate + NADH + H+ (R04065, EC 1.2.1.3). Catalysed by aldehyde dehydrogenase (NAD+): EGO55_03210, EGO55_06030.
  Arachidonate <=> Phosphatidylcholine. Phosphatidylcholine + H2O <=> 1-Acyl-sn-glycero-3-phosphocholine + Arachidonate (R01317, EC 3.1.1.4). Catalysed by phospholipase A1/A2: EGO55_17565, EGO55_18510.
  Nicotinamide-beta-riboside <=> Nicotinamide D-ribonucleotide. Nicotinamide D-ribonucleotide + H2O <=> Nicotinamide-beta-riboside + Orthophosphate (R02323, EC 3.1.3.5). Catalysed by 5'/3'-nucleotidase: surE.
  Nicotinamide D-ribonucleotide <=> NAD+. NAD+ + H2O <=> AMP + Nicotinamide D-ribonucleotide (R00103, EC 3.6.1.22, 3.6.1.9). Catalysed by NAD+ diphosphatase: EGO55_00245; nucleoside triphosphate diphosphatase: EGO55_19630.
  Nicotinamide D-ribonucleotide <=> NAD+. ATP + Nicotinamide D-ribonucleotide <=> Diphosphate + NAD+ (R00137, EC 2.7.7.18). Catalysed by nicotinate-nucleotide adenylyltransferase: EGO55_08380.
  Nicotinamide D-ribonucleotide <=> Nicotinate D-ribonucleotide. Nicotinamide D-ribonucleotide + H2O <=> Nicotinate D-ribonucleotide + Ammonia (R02322, EC 3.5.1.42). Catalysed by nicotinamide-nucleotide amidase: EGO55_10405, EGO55_19675.
  Deoxycytidine <=> Deoxyuridine. Deoxycytidine + H2O <=> Deoxyuridine + Ammonia (R02485, EC 3.5.4.5). Catalysed by cytidine deaminase: EGO55_11590.
  Deoxyuridine <=> dUMP. dUMP + H2O <=> Deoxyuridine + Orthophosphate (R02102, EC 3.1.3.5). Catalysed by 5'/3'-nucleotidase: surE.
  Deoxyuridine <=> Uracil. Deoxyuridine + Orthophosphate <=> Uracil + 2-Deoxy-D-ribose 1-phosphate (R02484, EC 2.4.2.4). Catalysed by thymidine phosphorylase: EGO55_17280.
  (R)-S-Lactoylglutathione <=> Methylglyoxal. (R)-S-Lactoylglutathione <=> Glutathione + Methylglyoxal (R02530, EC 4.4.1.5). Catalysed by lactoylglutathione lyase: EGO55_05095, EGO55_12830.
  beta-D-Fructose 6-phosphate <=> alpha-D-Glucose 6-phosphate. alpha-D-Glucose 6-phosphate <=> beta-D-Fructose 6-phosphate (R02740, EC 5.3.1.9). Catalysed by glucose-6-phosphate isomerase: EGO55_02035.
  2-Deoxy-D-ribose 5-phosphate <=> Deoxyribose. 2-Deoxy-D-ribose 5-phosphate + ADP <=> Deoxyribose + ATP (R02750, EC 2.7.1.15). Catalysed by ribokinase: EGO55_04650.
  3-Oxoacyl-[acyl-carrier protein] <=> (3R)-3-Hydroxyacyl-[acyl-carrier protein]. (3R)-3-Hydroxyacyl-[acyl-carrier protein] + NADP+ <=> 3-Oxoacyl-[acyl-carrier protein] + NADPH + H+ (R02767, EC 1.1.1.100). Catalysed by 3-oxoacyl-[acyl-carrier protein] reductase: fabG, EGO55_04020, EGO55_06200, EGO55_14615, EGO55_15665.
  (3R)-3-Hydroxyacyl-[acyl-carrier protein] <=> trans-2,3-Dehydroacyl-[acyl-carrier protein]. (3R)-3-Hydroxyacyl-[acyl-carrier protein] <=> trans-2,3-Dehydroacyl-[acyl-carrier protein] + H2O (R10208, EC 4.2.1.59). Catalysed by 3-hydroxyacyl-[acyl-carrier-protein] dehydratase: fabZ.
  UDP-N-acetylmuramoyl-L-alanine <=> UDP-N-acetylmuramoyl-L-alanyl-D-glutamate. ATP + UDP-N-acetylmuramoyl-L-alanine + D-Glutamate <=> ADP + Orthophosphate + UDP-N-acetylmuramoyl-L-alanyl-D-glutamate (R02783, EC 6.3.2.9). Catalysed by UDP-N-acetylmuramoylalanine--D-glutamate ligase: murD (EGO55_13245).
  UDP-N-acetylmuramoyl-L-alanyl-gamma-D-glutamyl-L-lysine <=> UDPMurNAc(oyl-L-Ala-D-gamma-Glu-L-Lys-D-Ala-D-Ala). ATP + UDP-N-acetylmuramoyl-L-alanyl-gamma-D-glutamyl-L-lysine + D-Alanyl-D-alanine <=> ADP + Orthophosphate + UDPMurNAc(oyl-L-Ala-D-gamma-Glu-L-Lys-D-Ala-D-Ala) (R04573, EC 6.3.2.10). Catalysed by UDP-N-acetylmuramoyl-tripeptide--D-alanyl-D-alanine ligase: murF.
  UDPMurNAc(oyl-L-Ala-D-gamma-Glu-L-Lys-D-Ala-D-Ala) <=> MurAc(oyl-L-Ala-D-gamma-Glu-L-Lys-D-Ala-D-Ala)-diphospho-undecaprenol. UDPMurNAc(oyl-L-Ala-D-gamma-Glu-L-Lys-D-Ala-D-Ala) + di-trans,poly-cis-Undecaprenyl phosphate <=> UMP + MurAc(oyl-L-Ala-D-gamma-Glu-L-Lys-D-Ala-D-Ala)-diphospho-undecaprenol (R05629, EC 2.7.8.13). Catalysed by phospho-N-acetylmuramoyl-pentapeptide-transferase: EGO55_13240.
  MurAc(oyl-L-Ala-D-gamma-Glu-L-Lys-D-Ala-D-Ala)-diphospho-undecaprenol <=> Undecaprenyl-diphospho-N-acetylmuramoyl-(N-acetylglucosamine)-L-alanyl-gamma-D-glutamyl-L-lysyl-D-alanyl-D-alanine. MurAc(oyl-L-Ala-D-gamma-Glu-L-Lys-D-Ala-D-Ala)-diphospho-undecaprenol + UDP-N-acetyl-alpha-D-glucosamine <=> Undecaprenyl-diphospho-N-acetylmuramoyl-(N-acetylglucosamine)-L-alanyl-gamma-D-glutamyl-L-lysyl-D-alanyl-D-alanine + UDP (R05662, EC 2.4.1.227). Catalysed by UDP-N-acetylglucosamine--N-acetylmuramyl-(pentapeptide) pyrophosphoryl-undecaprenol N-acetylglucosamine transferase: murG.
  XTP <=> Xanthosine 5'-phosphate. XTP + H2O <=> Xanthosine 5'-phosphate + Diphosphate (R02720, EC 3.6.1.66). Catalysed by XTP/dITP diphosphohydrolase: rdgB.
  Pantetheine <=> Pantetheine 4'-phosphate. ATP + Pantetheine <=> ADP + Pantetheine 4'-phosphate (R02971, EC 2.7.1.33). Catalysed by type III pantothenate kinase: EGO55_20060.
  UDP-N-acetylmuramoyl-L-alanine <=> UDP-N-acetylmuramate. ATP + UDP-N-acetylmuramate + L-Alanine <=> ADP + Orthophosphate + UDP-N-acetylmuramoyl-L-alanine (R03193, EC 6.3.2.8). Catalysed by UDP-N-acetylmuramate--alanine ligase: EGO55_01315, EGO55_13260.
  O-Acetyl-L-homoserine <=> L-Cystathionine. O-Acetyl-L-homoserine + L-Cysteine <=> L-Cystathionine + Acetate (R03217, EC 2.5.1.48). Catalysed by cystathionine gamma-synthase: metB.
  4-Trimethylammoniobutanal <=> 4-Trimethylammoniobutanoate. 4-Trimethylammoniobutanal + NAD+ + H2O <=> 4-Trimethylammoniobutanoate + NADH + H+ (R03283, EC 1.2.1.3). Catalysed by aldehyde dehydrogenase (NAD+): EGO55_03210, EGO55_06030.
  2-Carboxy-2,5-dihydro-5-oxofuran-2-acetate <=> 2-Oxo-2,3-dihydrofuran-5-acetate. 2-Carboxy-2,5-dihydro-5-oxofuran-2-acetate <=> 2-Oxo-2,3-dihydrofuran-5-acetate + CO2 (R03470, EC 4.1.1.44). Catalysed by 4-carboxymuconolactone decarboxylase: EGO55_03160.
  3'-AMP <=> Adenosine. 3'-AMP + H2O <=> Adenosine + Orthophosphate (R01562, EC 3.1.3.6). Catalysed by 5'/3'-nucleotidase: surE.
  3'-UMP <=> Uridine. 3'-UMP + H2O <=> Uridine + Orthophosphate (R01877, EC 3.1.3.6). Catalysed by 5'/3'-nucleotidase: surE.
  Carbamate <=> Carbamoyl phosphate. ATP + Carbamate <=> ADP + Carbamoyl phosphate (R01395, EC 6.3.5.5). Catalysed by carbamoyl-phosphate synthase large subunit: EGO55_17950; carbamoyl-phosphate synthase small subunit: EGO55_17945.
  D-Allose 6-phosphate <=> D-Allulose 6-phosphate (R09030, EC 5.3.1.6). Catalysed by ribose 5-phosphate isomerase B: rpiB.
  L-Selenocysteine <=> L-Alanine + Hydrogen selenide. L-Selenocysteine + Reduced acceptor <=> Hydrogen selenide + L-Alanine + Acceptor (R03599, EC 4.4.1.16). Catalysed by cysteine desulfurase / selenocysteine lyase: EGO55_08760.
  Linoleate <=> Phosphatidylcholine. Phosphatidylcholine + H2O <=> 1-Acyl-sn-glycero-3-phosphocholine + Linoleate (R07064, EC 3.1.1.4). Catalysed by phospholipase A1/A2: EGO55_17565, EGO55_18510.
  Phylloquinone <=> Phylloquinol. Phylloquinone + NADH + H+ <=> Phylloquinol + NAD+ (R03816, EC 1.6.5.2). Catalysed by NAD(P)H dehydrogenase (quinone): EGO55_04005; NAD(P)H dehydrogenase (quinone): EGO55_14275, EGO55_16050.
  Glutaminyl-tRNA <=> L-Glutamyl-tRNA(Gln). Glutaminyl-tRNA + L-Glutamate + Orthophosphate + ADP <=> L-Glutamyl-tRNA(Gln) + L-Glutamine + ATP + H2O (R03905, EC 6.3.5.7). Catalysed by aspartyl-tRNA(Asn)/glutamyl-tRNA(Gln) amidotransferase subunit A: gatA (EGO55_12950); aspartyl-tRNA(Asn)/glutamyl-tRNA(Gln) amidotransferase subunit B: EGO55_12955; aspartyl-tRNA(Asn)/glutamyl-tRNA(Gln) amidotransferase subunit C: gatC (EGO55_12945).
  3'-CMP <=> Cytidine. 3'-CMP + H2O <=> Cytidine + Orthophosphate (R02370, EC 3.1.3.6). Catalysed by 5'/3'-nucleotidase: surE.
  3-Hydroxyisovaleryl-CoA <=> 3-Methylcrotonyl-CoA. 3-Hydroxyisovaleryl-CoA <=> 3-Methylcrotonyl-CoA + H2O (R04137, EC 4.2.1.17). Catalysed by enoyl-CoA hydratase: EGO55_12400; 3-hydroxyacyl-CoA dehydrogenase / enoyl-CoA hydratase / 3-hydroxybutyryl-CoA epimerase: EGO55_14325.
  (2S,3S)-3-Hydroxy-2-methylbutanoyl-CoA <=> 2-Methylacetoacetyl-CoA. (2S,3S)-3-Hydroxy-2-methylbutanoyl-CoA + NAD+ <=> 2-Methylacetoacetyl-CoA + NADH + H+ (R04203, EC 1.1.1.35). Catalysed by 3-hydroxyacyl-CoA dehydrogenase / enoyl-CoA hydratase / 3-hydroxybutyryl-CoA epimerase: EGO55_14325.
  (2S,3S)-3-Hydroxy-2-methylbutanoyl-CoA <=> 2-Methylbut-2-enoyl-CoA. (2S,3S)-3-Hydroxy-2-methylbutanoyl-CoA <=> 2-Methylbut-2-enoyl-CoA + H2O (R04204, EC 4.2.1.17). Catalysed by enoyl-CoA hydratase: EGO55_12400; 3-hydroxyacyl-CoA dehydrogenase / enoyl-CoA hydratase / 3-hydroxybutyryl-CoA epimerase: EGO55_14325.
  2-Methylbut-2-enoyl-CoA <=> (S)-2-Methylbutanoyl-CoA. (S)-2-Methylbutanoyl-CoA + Acceptor <=> 2-Methylbut-2-enoyl-CoA + Reduced acceptor (R03172, EC 1.3.8.7). Catalysed by acyl-CoA dehydrogenase: EGO55_05650, EGO55_06395, EGO55_06615, EGO55_11530, EGO55_13925, EGO55_14280.
  O-1-Alk-1-enyl-2-acyl-sn-glycero-3-phosphoethanolamine <=> 1-Alkenyl-2-acylglycerol. O-1-Alk-1-enyl-2-acyl-sn-glycero-3-phosphoethanolamine + H2O <=> 1-Alkenyl-2-acylglycerol + Ethanolamine phosphate (R07381, EC 3.1.4.3). Catalysed by phospholipase C: EGO55_12160.
  Phenylpropanoate <=> cis-3-(Carboxy-ethyl)-3,5-cyclo-hexadiene-1,2-diol. Phenylpropanoate + Oxygen + NADH + H+ <=> cis-3-(Carboxy-ethyl)-3,5-cyclo-hexadiene-1,2-diol + NAD+ (R06782, EC 1.14.12.19). Catalysed by 3-phenylpropionate/trans-cinnamate dioxygenase ferredoxin reductase component: EGO55_09415; 3-phenylpropionate/trans-cinnamate dioxygenase subunit alpha: EGO55_14435; 3-phenylpropionate/trans-cinnamate dioxygenase ferredoxin component: EGO55_05000.
  5-Hydroxyindoleacetaldehyde <=> 5-Hydroxyindoleacetate. 5-Hydroxyindoleacetaldehyde + NAD+ + H2O <=> 5-Hydroxyindoleacetate + H+ + NADH (R04903, EC 1.2.1.3). Catalysed by aldehyde dehydrogenase (NAD+): EGO55_03210, EGO55_06030.
  L-Selenocysteine <=> L-Selenocystathionine. O-Phosphorylhomoserine + L-Selenocysteine <=> L-Selenocystathionine + Orthophosphate (R04944, EC 2.5.1.48). Catalysed by cystathionine gamma-synthase: metB.
  L-Selenocystathionine <=> Selenohomocysteine. L-Selenocystathionine + H2O <=> Selenohomocysteine + Ammonia + Pyruvate (R04941, EC 4.4.1.13). Catalysed by cysteine-S-conjugate beta-lyase: metC.
  Selenohomocysteine <=> L-Selenomethionine. Selenohomocysteine + 5-Methyltetrahydropteroyltri-L-glutamate <=> L-Selenomethionine + Tetrahydropteroyltri-L-glutamate (R09365, EC 2.1.1.13). Catalysed by 5-methyltetrahydrofolate--homocysteine methyltransferase: EGO55_09635, metH.
  L-Selenomethionine <=> Selenomethionyl-tRNA(Met). ATP + L-Selenomethionine + tRNA(Met) <=> AMP + Diphosphate + Selenomethionyl-tRNA(Met) (R04773, EC 6.1.1.10). Catalysed by methionyl-tRNA synthetase: EGO55_19595.
  L-Selenocysteine <=> L-Selenocystathionine. O-Succinyl-L-homoserine + L-Selenocysteine <=> L-Selenocystathionine + Succinate (R04946, EC 2.5.1.48). Catalysed by cystathionine gamma-synthase: metB.
  Guanosine 3'-phosphate <=> Guanosine. Guanosine 3'-phosphate + H2O <=> Guanosine + Orthophosphate (R02148, EC 3.1.3.6). Catalysed by 5'/3'-nucleotidase: surE.
  trans-3-Chloroacrylic acid <=> trans-3-Chloroallyl aldehyde. trans-3-Chloroallyl aldehyde + H2O <=> trans-3-Chloroacrylic acid + 2 H+ (R05237, EC 1.2.1.3). Catalysed by aldehyde dehydrogenase (NAD+): EGO55_03210, EGO55_06030.
  trans-3-Chloroallyl aldehyde <=> trans-3-Chloro-2-propene-1-ol. trans-3-Chloro-2-propene-1-ol + NAD+ <=> trans-3-Chloroallyl aldehyde + NADH + H+ (R05233, EC 1.1.1.1). Catalysed by S-(hydroxymethyl)glutathione dehydrogenase / alcohol dehydrogenase: EGO55_02325, EGO55_06025, EGO55_10025; alcohol dehydrogenase, propanol-preferring: EGO55_06400.
  trans-3-Chloro-2-propene-1-ol <=> trans-1,3-Dichloropropene. trans-1,3-Dichloropropene + H2O <=> trans-3-Chloro-2-propene-1-ol + Hydrochloric acid (R05367, EC 3.8.1.5). Catalysed by haloalkane dehalogenase: EGO55_02385.
  cis-3-Chloroacrylic acid <=> cis-3-Chloroallyl aldehyde. cis-3-Chloroallyl aldehyde + H2O <=> cis-3-Chloroacrylic acid + 2 H+ (R05238, EC 1.2.1.3). Catalysed by aldehyde dehydrogenase (NAD+): EGO55_03210, EGO55_06030.
  cis-3-Chloroallyl aldehyde <=> cis-3-Chloro-2-propene-1-ol. cis-3-Chloro-2-propene-1-ol + NAD+ <=> cis-3-Chloroallyl aldehyde + NADH + H+ (R05234, EC 1.1.1.1). Catalysed by S-(hydroxymethyl)glutathione dehydrogenase / alcohol dehydrogenase: EGO55_02325, EGO55_06025, EGO55_10025; alcohol dehydrogenase, propanol-preferring: EGO55_06400.
  cis-3-Chloro-2-propene-1-ol <=> cis-1,3-Dichloropropene. cis-1,3-Dichloropropene + H2O <=> cis-3-Chloro-2-propene-1-ol + Hydrochloric acid (R05368, EC 3.8.1.5). Catalysed by haloalkane dehalogenase: EGO55_02385.
  Chloroacetic acid <=> Chloroacetaldehyde. Chloroacetaldehyde + NAD+ + H2O <=> Chloroacetic acid + NADH + H+ (R05286, EC 1.2.1.3). Catalysed by aldehyde dehydrogenase (NAD+): EGO55_03210, EGO55_06030.
  2-Chloroethanol <=> 1,2-Dichloroethane. 1,2-Dichloroethane + H2O <=> 2-Chloroethanol + Hydrochloric acid (R05284, EC 3.8.1.5). Catalysed by haloalkane dehalogenase: EGO55_02385.
  cis-2-Chloro-4-carboxymethylenebut-2-en-1,4-olide <=> 2-Chloromaleylacetate. cis-2-Chloro-4-carboxymethylenebut-2-en-1,4-olide + H2O <=> 2-Chloromaleylacetate (R05511, EC 3.1.1.45). Catalysed by carboxymethylenebutenolidase: EGO55_08545.
  Cobalt-precorrin 3 <=> Cobalt-precorrin 4. Cobalt-precorrin 3 + S-Adenosyl-L-methionine <=> Cobalt-precorrin 4 + S-Adenosyl-L-homocysteine (R05809, EC 2.1.1.131). Catalysed by precorrin-3B C17-methyltransferase / cobalt-factor III methyltransferase: cobJ.
  4'-Hydroxyacetophenone <=> 4-Hydroxyphenyl acetate. 4'-Hydroxyacetophenone + NADPH + H+ + Oxygen <=> 4-Hydroxyphenyl acetate + NADP+ + H2O (R06892, EC 1.14.13.84). Catalysed by 4-hydroxyacetophenone monooxygenase: EGO55_02615, EGO55_04725, EGO55_13890, EGO55_14155, EGO55_18115.
  1-(1-Alkenyl)-sn-glycero-3-phosphoethanolamine <=> O-1-Alk-1-enyl-2-acyl-sn-glycero-3-phosphoethanolamine. O-1-Alk-1-enyl-2-acyl-sn-glycero-3-phosphoethanolamine + H2O <=> 1-(1-Alkenyl)-sn-glycero-3-phosphoethanolamine + Carboxylate (R07379, EC 3.1.1.4). Catalysed by phospholipase A1/A2: EGO55_17565, EGO55_18510.
  4-Fluorocatechol <=> 3-Fluoro-cis,cis-muconate. 4-Fluorocatechol + Oxygen <=> 3-Fluoro-cis,cis-muconate (R08115, EC 1.13.11.1). Catalysed by catechol 1,2-dioxygenase: EGO55_05745.
  3-Fluoro-cis,cis-muconate <=> 4-Fluoromuconolactone (R08116, EC 5.5.1.1). Catalysed by muconate cycloisomerase: EGO55_05735.
  4-Fluoromuconolactone <=> 2-Maleylacetate. 4-Fluoromuconolactone + H2O <=> 2-Maleylacetate + Hydrofluoric acid (R08121, EC 3.1.1.45). Catalysed by carboxymethylenebutenolidase: EGO55_08545.
  Propan-2-ol <=> Acetone. Propan-2-ol + NAD+ <=> Acetone + NADH + H+ (R10703, EC 1.1.1.-). Catalysed by alcohol dehydrogenase: EGO55_17275.
  (S)-2-Aminobutanoate <=> 2-Oxobutanoate. (S)-2-Aminobutanoate + 2-Oxoglutarate <=> 2-Oxobutanoate + L-Glutamate (R10991, EC 2.6.1.42). Catalysed by branched-chain amino acid aminotransferase: EGO55_01240.
  (S)-2-Aminobutanoate <=> gamma-L-Glutamyl-L-2-aminobutyrate. ATP + L-Glutamate + (S)-2-Aminobutanoate <=> ADP + Orthophosphate + gamma-L-Glutamyl-L-2-aminobutyrate (R10993, EC 6.3.2.2). Catalysed by glutamate---cysteine ligase: EGO55_15105.
  gamma-L-Glutamyl-L-2-aminobutyrate <=> Ophthalmate. ATP + gamma-L-Glutamyl-L-2-aminobutyrate + Glycine <=> ADP + Orthophosphate + Ophthalmate (R10994, EC 6.3.2.3). Catalysed by glutathione synthase: EGO55_19280.
  Oxamate <=> Oxalate. Oxamate + H2O <=> Oxalate + Ammonia (R11617, EC 3.5.1.126). Catalysed by oxamate amidohydrolase: EGO55_04645.
  Acyl-[acyl-carrier protein] <=> Acyl phosphate. Acyl-[acyl-carrier protein] + Orthophosphate <=> Acyl phosphate + Acyl-carrier protein (R12240, EC 2.3.1.274). Catalysed by phosphate acyltransferase: plsX (EGO55_00360).
  Acyl-[acyl-carrier protein] + Malonyl-[acyl-carrier protein] <=> 3-Oxoacyl-[acyl-carrier protein] + CO2 + Acyl-carrier protein (R02768, EC 2.3.1.179). Catalysed by 3-oxoacyl-[acyl-carrier-protein] synthase II: fabF.
  1,3,4,6-Tetrachloro-1,4-cyclohexadiene + H2O <=> 2,4,5-Trichloro-2,5-cyclohexadiene-1-ol + Hydrochloric acid (R05369, EC 3.8.1.5). Catalysed by haloalkane dehalogenase: EGO55_02385.
  2,4,5-Trichloro-2,5-cyclohexadiene-1-ol + H2O <=> 2,5-Dichloro-2,5-cyclohexadiene-1,4-diol + Hydrochloric acid (R05370, EC 3.8.1.5). Catalysed by haloalkane dehalogenase: EGO55_02385.

[Other genes on the map]
  ccoN (EGO55_10540): cytochrome-c oxidase, cbb3-type subunit I [K00404; EC 7.1.1.9]
  ccoN (EGO55_18050): cytochrome-c oxidase, cbb3-type subunit I [K00404; EC 7.1.1.9]
  ccoO (EGO55_10535): cytochrome-c oxidase, cbb3-type subunit II [K00405]
  ccoO (EGO55_18045): cytochrome-c oxidase, cbb3-type subunit II [K00405]
  ccoP (EGO55_10525): cytochrome-c oxidase, cbb3-type subunit III [K00406]
  ccoP (EGO55_18035): cytochrome-c oxidase, cbb3-type subunit III [K00406]
  EGO55_10530: CcoQ/FixQ family Cbb3-type cytochrome c oxidase assembly chaperone [K00407]
  EGO55_18040: CcoQ/FixQ family Cbb3-type cytochrome c oxidase assembly chaperone [K00407]
  petA (EGO55_08145): ubiquinol-cytochrome c reductase iron-sulfur subunit [K00411; EC 7.1.1.8]
  EGO55_08140: cytochrome b/b6 [K00412]
  EGO55_08135: cytochrome c1 [K00413]
  cydX (EGO55_17385): cytochrome bd-I oxidase subunit CydX [K00424; EC 7.1.1.7]
  EGO55_15880: acyl-CoA desaturase [K00507; EC 1.14.19.1]
  EGO55_02335: steroid delta-isomerase [K01822; EC 5.3.3.1]
  EGO55_06035: 3-ketosteroid 5-isomerase [K01822; EC 5.3.3.1]
  EGO55_07020: 3-ketosteroid 5-isomerase [K01822; EC 5.3.3.1]
  EGO55_13785: steroid delta-isomerase [K01822; EC 5.3.3.1]
  EGO55_15950: 3-ketosteroid 5-isomerase [K01822; EC 5.3.3.1]
  EGO55_16340: nuclear transport factor 2 family protein [K01822; EC 5.3.3.1]
  EGO55_01475: F0F1 ATP synthase subunit A [K02108]
  EGO55_01460: hypothetical protein [K02109]
  EGO55_01465: ATPase [K02109]
  EGO55_01470: F0F1 ATP synthase subunit C [K02110]
  EGO55_00455: F0F1 ATP synthase subunit alpha [K02111; EC 7.1.2.2, 7.2.2.1]
  atpD (EGO55_00465): F0F1 ATP synthase subunit beta [K02112; EC 7.1.2.2, 7.2.2.1]
  EGO55_00450: F0F1 ATP synthase subunit delta [K02113]
  EGO55_00470: ATP synthase F1 subunit epsilon [K02114]
  EGO55_00460: F0F1 ATP synthase subunit gamma [K02115]
  EGO55_14925: cytochrome c oxidase assembly protein [K02258]
  ctaD (EGO55_14915): cytochrome c oxidase subunit I [K02274; EC 7.1.1.9]
  coxB (EGO55_14910): cytochrome c oxidase subunit II [K02275; EC 7.1.1.9]
  EGO55_14930: cytochrome c oxidase subunit 3 [K02276; EC 7.1.1.9]
  cyoC (EGO55_16075): cytochrome o ubiquinol oxidase subunit III [K02299]
  cyoD (EGO55_16070): cytochrome o ubiquinol oxidase subunit IV [K02300]
  EGO55_13225: penicillin-binding protein 2 [K03587; EC 3.4.16.4]
  EGO55_12775: monofunctional biosynthetic peptidoglycan transglycosylase [K03814; EC 2.4.99.28]
  EGO55_03795: NAD(P)/FAD-dependent oxidoreductase [K03885; EC 1.6.5.9]
  EGO55_03430: penicillin-binding protein [K05366; EC 2.4.99.28, 3.4.16.4]
  EGO55_10825: PBP1A family penicillin-binding protein [K05366; EC 2.4.99.28, 3.4.16.4]
  EGO55_20190: penicillin-binding protein [K05366; EC 2.4.99.28, 3.4.16.4]
  mrdA (EGO55_19080): penicillin-binding protein 2 [K05515; EC 3.4.16.4]
  EGO55_19580: D-alanyl-D-alanine carboxypeptidase [K07258; EC 3.4.16.4]
  EGO55_03395: cytochrome C [K08738]
  EGO55_06480: cytochrome c family protein [K08738]
  EGO55_11990: cytochrome c family protein [K08738]
  EGO55_14225: cytochrome C [K08738]
  EGO55_15785: cytochrome C [K08738]
  EGO55_13335: NAD-dependent epimerase/dehydratase family protein [K28561; EC 1.-.-.-]
  EGO55_00050: alpha-hydroxy-acid oxidizing protein [K29125; EC 1.1.5.15]
  EGO55_00095: alpha-hydroxy-acid oxidizing protein [K29125; EC 1.1.5.15]

Name of this pathway: Metabolic pathways - Caenibius tardaugens
KEGG pathway ntd01100

[Modules complete in this genome]
  Valine/isoleucine biosynthesis, pyruvate => valine / 2-oxobutanoate => isoleucine (M00019)
  Serine biosynthesis, glycerate-3P => serine (M00020)
  Cysteine biosynthesis, serine => cysteine (M00021)
  Shikimate pathway, phosphoenolpyruvate + erythrose-4P => chorismate (M00022)
  Tryptophan biosynthesis, chorismate => tryptophan (M00023)
  Histidine biosynthesis, PRPP => histidine (M00026)
  Ornithine biosynthesis, glutamate => ornithine (M00028)
  De novo purine biosynthesis, PRPP + glutamine => IMP (M00048)
  Adenine ribonucleotide biosynthesis, IMP => ADP,ATP (M00049)
  Guanine ribonucleotide biosynthesis, IMP => GDP,GTP (M00050)
  Pyrimidine ribonucleotide biosynthesis, UMP => UDP/UTP,CDP/CTP (M00052)
  Cytochrome c oxidase, cbb3-type (M00156)
  Deoxyribonucleotide biosynthesis, ADP/GDP/CDP/UDP => dATP/dGTP/dCTP/dUTP (M00053)
  beta-Oxidation, acyl-CoA synthesis (M00086)
  Cytochrome bd ubiquinol oxidase (M00153)
  NADH:quinone oxidoreductase, prokaryotes (M00144)
  Succinate dehydrogenase, prokaryotes (M00149)
  Citrate cycle, first carbon oxidation, oxaloacetate => 2-oxoglutarate (M00010)
  Citrate cycle, second carbon oxidation, 2-oxoglutarate => oxaloacetate (M00011)
  Glyoxylate cycle (M00012)
  Glycolysis, core module involving three-carbon compounds (M00002)
  Gluconeogenesis, oxaloacetate => fructose-6P (M00003)
  PRPP biosynthesis, ribose-5P => PRPP (M00005)
  Glycolysis (Embden-Meyerhof pathway), glucose => pyruvate (M00001)
  NAD biosynthesis, aspartate => quinolinate => NAD (M00115)
  Glutathione biosynthesis, glutamate => glutathione (M00118)
  Pentose phosphate pathway, non-oxidative phase, fructose-6P => ribose-5P (M00007)
  Entner-Doudoroff pathway, glucose-6P => glyceraldehyde-3P + pyruvate (M00008)
  Citrate cycle (TCA cycle, Krebs cycle) (M00009)
  Proline biosynthesis, glutamate => proline (M00015)
  Lysine biosynthesis, succinyl-DAP pathway, aspartate => lysine (M00016)
  Methionine biosynthesis, aspartate => homoserine => methionine (M00017)
  Threonine biosynthesis, aspartate => homoserine => threonine (M00018)
  Coenzyme A biosynthesis, pantothenate => CoA (M00120)
  Cobalamin biosynthesis, cobyrinate a,c-diamide => cobalamin (M00122)
  Biotin biosynthesis, pimeloyl-ACP/CoA => biotin (M00123)
  Lycopene biosynthesis, geranylgeranyl-PP => lycopene (M00097)
  Propanoyl-CoA metabolism, propanoyl-CoA => succinyl-CoA (M00741)
  Cytochrome bc1 complex respiratory unit (M00151)
  Cytochrome c oxidase, prokaryotes (M00155)
  Glycine cleavage system (M00621)
  Cytochrome o ubiquinol oxidase (M00417)
  Catechol ortho-cleavage, catechol => 3-oxoadipate (M00568)
  Isoleucine biosynthesis, threonine => 2-oxobutanoate => isoleucine (M00570)
  F-type ATPase, prokaryotes and chloroplasts (M00157)
  Phosphate acetyltransferase-acetate kinase pathway, acetyl-CoA => acetate (M00579)
  Fatty acid biosynthesis, initiation (M00082)
  Fatty acid biosynthesis, elongation (M00083)
  CAM (Crassulacean acid metabolism), dark (M00168)
  Pyruvate oxidation, pyruvate => acetyl-CoA (M00307)
  beta-Oxidation (M00087)
  Phosphatidylethanolamine (PE) biosynthesis, PA => PS => PE (M00093)
  CAM (Crassulacean acid metabolism), light (M00169)
  Arginine biosynthesis, ornithine => arginine (M00844)
  Lipoic acid biosynthesis, plants and bacteria, octanoyl-ACP => dihydrolipoyl-E2/H (M00881)
  Molybdenum cofactor biosynthesis, GTP => molybdenum cofactor (M00880)
  Pyrimidine deoxyribonucleotide biosynthesis, UDP => dTTP (M00938)
  Proline degradation, proline => glutamate (M00970)
  Cobalamin biosynthesis, aerobic, uroporphyrinogen III => precorrin 2 => cobyrinate a,c-diamide (M00925)
  UDP-GlcNAc biosynthesis, prokaryotes, Fru-6P => UDP-GlcNAc (M00909)
  UDP-MurNAc biosynthesis, Fru-6P => UDP-MurNAc (M00995)
  UDP-GalNAcA biosynthesis, UDP-GlcNAc => UDP-GalNAcA (M01036)
  UDP-GlcA/GalA biosynthesis, UDP-Glc => UDP-GlcA => UDP-GalA (M00999)
  UDP-ManNAcA biosynthesis, UDP-GlcNAc => UDP-ManNAcA (M01014)
  GDP-Man biosynthesis, Fru-6P => GDP-Man (M01000)

[Related pathways]
  Glycolysis / Gluconeogenesis; Citrate cycle (TCA cycle); Pentose phosphate pathway; Pentose and glucuronate interconversions; Fructose and mannose metabolism; Galactose metabolism; Ascorbate and aldarate metabolism; Fatty acid biosynthesis; Fatty acid degradation; Steroid biosynthesis; Ubiquinone and other terpenoid-quinone biosynthesis; Oxidative phosphorylation; Arginine biosynthesis; Purine metabolism; Pyrimidine metabolism; Alanine, aspartate and glutamate metabolism; Glycine, serine and threonine metabolism; Monobactam biosynthesis; Cysteine and methionine metabolism; Valine, leucine and isoleucine degradation; Valine, leucine and isoleucine biosynthesis; Lysine biosynthesis; Lysine degradation; Arginine and proline metabolism; Carbapenem biosynthesis; Histidine metabolism; Tyrosine metabolism; Phenylalanine metabolism; Chlorocyclohexane and chlorobenzene degradation; Benzoate degradation; Fluorobenzoate degradation; Tryptophan metabolism; Phenylalanine, tyrosine and tryptophan biosynthesis; Novobiocin biosynthesis; beta-Alanine metabolism; Taurine and hypotaurine metabolism; Selenocompound metabolism; Cyanoamino acid metabolism; D-Amino acid metabolism; Glutathione metabolism; Starch and sucrose metabolism; Amino sugar and nucleotide sugar metabolism; Streptomycin biosynthesis; O-Antigen nucleotide sugar biosynthesis; Exopolysaccharide biosynthesis; Peptidoglycan biosynthesis; Teichoic acid biosynthesis; Glycerolipid metabolism; Inositol phosphate metabolism; Glycerophospholipid metabolism; Ether lipid metabolism; alpha-Linolenic acid metabolism; Pyruvate metabolism; Dioxin degradation; Xylene degradation; Toluene degradation; Chloroalkane and chloroalkene degradation; Naphthalene degradation; Aminobenzoate degradation; Glyoxylate and dicarboxylate metabolism; Nitrotoluene degradation; Propanoate metabolism; Styrene degradation; Butanoate metabolism; C5-Branched dibasic acid metabolism; One carbon pool by folate; Methane metabolism; Carbon fixation by Calvin cycle; Other carbon fixation pathways; Thiamine metabolism; Riboflavin metabolism; Vitamin B6 metabolism; Nicotinate and nicotinamide metabolism; Pantothenate and CoA biosynthesis; Biotin metabolism; Lipoic acid metabolism; Folate biosynthesis; Atrazine degradation; Porphyrin metabolism; Terpenoid backbone biosynthesis; Limonene degradation; Carotenoid biosynthesis; Pinene, camphor and geraniol degradation; Nitrogen metabolism; Sulfur metabolism; Caprolactam degradation; Steroid degradation; Biosynthesis of various plant secondary metabolites; Biosynthesis of unsaturated fatty acids
